# Cardiolipin Biosynthesis CL(22:5(4Z,7Z,10Z,13Z,16Z)/16:1(9Z)/20:3(11Z,14Z,17Z)/20:4(5Z,8Z,11Z,14Z)) (SMP0236867)

Organism: Homo sapiens
Category: Metabolite Pathway / Metabolic

## Reactions among these elements
1. Dihydroxyacetone phosphate + NADH => Glycerol 3-phosphate + NAD; catalysed by Glycerol-3-phosphate dehydrogenase [NAD(+)], cytoplasmic (GPD1)
2. Osbondoyl-CoA + Glycerol 3-phosphate => Coenzyme A + LysoPA(22:5(4Z,7Z,10Z,13Z,16Z)/0:0); catalysed by Glycerol-3-phosphate acyltransferase (GPAM)
3. LysoPA(22:5(4Z,7Z,10Z,13Z,16Z)/0:0) + Palmitoleyl-CoA => PA(22:5(4Z,7Z,10Z,13Z,16Z)/16:1(9Z)) + Coenzyme A; catalysed by 1-Acyl-sn-glycerol-3-phosphate acyltransferase epsilon (AGPAT5)
4. Cytidine triphosphate + PA(22:5(4Z,7Z,10Z,13Z,16Z)/16:1(9Z)) => Pyrophosphate + CDP-DG(22:5(4Z,7Z,10Z,13Z,16Z)/16:1(9Z)); catalysed by Phosphatidate cytidylyltransferase 2 (CDS2)
5. CDP-DG(22:5(4Z,7Z,10Z,13Z,16Z)/16:1(9Z)) + Glycerol 3-phosphate => PGP(22:5(4Z,7Z,10Z,13Z,16Z)/16:1(9Z)) + Cytidine monophosphate; catalysed by CDP-diacylglycerol--glycerol-3-phosphate 3-phosphatidyltransferase, mitochondrial (PGS1)

## Proteins
Glycerol-3-phosphate dehydrogenase [NAD(+)], cytoplasmic (GPD1, P21695); 1-Acyl-sn-glycerol-3-phosphate acyltransferase epsilon (AGPAT5, Q9NUQ2); Phosphatidate cytidylyltransferase 2 (CDS2, O95674); CDP-diacylglycerol--glycerol-3-phosphate 3-phosphatidyltransferase, mitochondrial (PGS1, Q32NB8); Phosphatidylglycerophosphatase and protein-tyrosine phosphatase 1 (PTPMT1, Q8WUK0); Cardiolipin synthase (CRLS1, Q9UJA2); Glycerol-3-phosphate acyltransferase

## Genes in the diagram
GPAM

## Metabolites
CDP-DG(22:5(4Z,7Z,10Z,13Z,16Z)/16:1(9Z)); Coenzyme A; Cytidine monophosphate; Cytidine triphosphate; Dihydroxyacetone phosphate; Glycerol 3-phosphate; Hydrogen Ion; LysoPA(22:5(4Z,7Z,10Z,13Z,16Z)/0:0); NAD; NADH; Osbondoyl-CoA; PA(22:5(4Z,7Z,10Z,13Z,16Z)/16:1(9Z)); Palmitoleyl-CoA; PG(16:0/16:0); PGP(22:5(4Z,7Z,10Z,13Z,16Z)/16:1(9Z)); Phosphate; Pyrophosphate; Water

## Description
Cardiolipin (CL) is an important component of the inner mitochondrial membrane where it constitutes about 20% of the total lipid composition. It is essential for the optimal function of numerous enzymes that are involved in mitochondrial energy metabolism (Wikipedia). Cardiolipin biosynthesis occurs mainly in the mitochondria, but there also exists an alternative synthesis route for CDP-diacylglycerol that takes place in the endoplasmic reticulum. This second route may supplement this pathway. All membrane-localized enzymes are coloured dark green in the image. First, dihydroxyacetone phosphate (or glycerone phosphate) from glycolysis is used by the cytosolic enzyme glycerol-3-phosphate dehydrogenase [NAD(+)] to synthesize sn-glycerol 3-phosphate. Second, the mitochondrial outer membrane enzyme glycerol-3-phosphate acyltransferase esterifies an acyl-group to the sn-1 position of sn-glycerol 3-phosphate to form 1-acyl-sn-glycerol 3-phosphate (lysophosphatidic acid or LPA). Third, the enzyme 1-acyl-sn-glycerol-3-phosphate acyltransferase converts LPA into phosphatidic acid (PA or 1,2-diacyl-sn-glycerol 3-phosphate) by esterifying an acyl-group to the sn-2 position of the glycerol backbone. PA is then transferred to the inner mitochondrial membrane to continue cardiolipin synthesis. Fourth, magnesium-dependent phosphatidate cytidylyltransferase catalyzes the conversion of PA into CDP-diacylglycerol. Fifth, CDP-diacylglycerol--glycerol-3-phosphate 3-phosphatidyltransferase synthesizes phosphatidylglycerophosphate (PGP). Sixth, phosphatidylglycerophosphatase and protein-tyrosine phosphatase dephosphorylates PGP to form phosphatidylglycerol (PG). Last, cardiolipin synthase catalyzes the synthesis of cardiolipin by transferring a phosphatidyl group from a second CDP-diacylglycerol to PG. It requires a divalent metal cation cofactor.

## References
PMID 16678169, PMID 21173190, PMID 22409430, PMID 16460752, PMID 24549054, PMID 7772607, PMID 14702039, PMID 17974005